KBase model GCF_000317935.1: Pantothenate and CoA biosynthesis
Organism: Bordetella parapertussis Bpp5
11 reactions and 10 genes.
The model file names no subsystems; reactions are grouped by the subsystem or pathway that their identifiers have in BiGG, VMH, KEGG or MetaCyc, so a group may be only a fragment of its pathway.

- CoA + apo-ACP <=> Adenosine 3-5-bisphosphate + ACP in the cytosol. CoA:apo-[acyl-carrier-protein] pantetheinephosphotransferase (EC 2.7.8.-, 2.7.8.7), encoded by BN117_3097.
- NADP + Pantoate <=> NADPH + H+ + 2-Dehydropantoate in the cytosol. (R)-Pantoate:NADP+ 2-oxidoreductase (EC 1.1.1.169), encoded by BN117_3398 or (BN117_4522 and BN117_2588).
- H2O + 3-Methyl-2-oxobutanoate + 5-10-Methylenetetrahydrofolate <=> Tetrahydrofolate + 2-Dehydropantoate in the cytosol. 5,10-Methylenetetrahydrofolate:3-methyl-2-oxobutanoate hydroxymethyltransferase (EC 2.1.2.11), encoded by BN117_4166.
- NADPH + H+ + ALCTT <=> NADP + 2,3-Dihydroxy-isovalerate in the cytosol. 2,3-Dihydroxy-3-methylbutanoate:NADP+ oxidoreductase (isomerizing) (EC 1.1.1.86), encoded by BN117_3398.
- 2,3-Dihydroxy-isovalerate => H2O + 3-Methyl-2-oxobutanoate in the cytosol. 2,3-Dihydroxy-3-methylbutanoate hydro-lyase (EC 4.2.1.9), encoded by BN117_0426 and BN117_0914.
- ATP + PAN => ADP + H+ + 4-phosphopantothenate in the cytosol. ATP:pantothenate 4'-phosphotransferase (EC 2.7.1.33), no gene assigned.
- CTP + L-Cysteine + 4-phosphopantothenate => PPi + CMP + 2 H+ + (R)-4'-Phosphopantothenoyl-L-cysteine in the cytosol. (R)-4'-Phosphopantothenate:L-cysteine ligase (EC 6.3.2.5), encoded by BN117_2050.
- H+ + (R)-4'-Phosphopantothenoyl-L-cysteine => CO2 + Phosphopantetheine in the cytosol. N-[(R)-4'-Phosphopantothenoyl]-L-cysteine carboxy-lyase (EC 4.1.1.36), encoded by BN117_2050.
- ATP + Phosphopantetheine <=> PPi + Dephospho-CoA in the cytosol. ATP:pantetheine-4'-phosphate adenylyltransferase (EC 2.7.7.3), encoded by BN117_0886.
- ATP + Dephospho-CoA => ADP + CoA + H+ in the cytosol. ATP:dephospho-CoA 3'-phosphotransferase (EC 2.7.1.24), encoded by BN117_4035.
- ATP + L-Cysteine + 4-phosphopantothenate => PPi + AMP + 2 H+ + (R)-4'-Phosphopantothenoyl-L-cysteine in the cytosol. (R)-4'-Phosphopantothenate:L-cysteine ligase (EC 6.3.2.5, 6.3.2.51), encoded by BN117_2050.

Genes: BN117_2050, BN117_0426, BN117_0914, BN117_4035, BN117_0886, BN117_3097, BN117_3398, BN117_4522, BN117_2588, BN117_4166